One subsystem of Path2Models BMID000000141757, a genome-scale metabolic model of Lactobacillus salivarius (strain UCC118): 9 reactions and 16 genes.
The model assigns no subsystems; reactions are grouped by the KEGG pathway of their KEGG reaction, so a group may be only a fragment of its pathway. Arrows are two-way because the pipeline did not curate directions.

1. Succinate-semialdehyde:NADP+ oxidoreductase, EC 1.2.1.16, 1.2.1.79
   2 H(+) + succinate(2-) + NADPH <=> 4-oxobutanoate + H2O + NADP(+)  (intracellular)
   Genes: LSL_1298 or MetaCyc_GJDJ_1386_MONOMER
   KEGG R00714

2. Succinate-semialdehyde:NAD+ oxidoreductase, EC 1.2.1.16, 1.2.1.24
   2 H(+) + NADH(2-) + succinate(2-) <=> 4-oxobutanoate + H2O + NAD(+)  (intracellular)
   Genes: LSL_1298
   KEGG R00713

3. 3,4-dihydroxyphenylethyleneglycol:NAD+ oxidoreductase, EC 1.1.1.1
   3,4-dihydroxyphenylethyleneglycol + NAD(+) <=> H(+) + NADH(2-) + 3,4-dihydroxymandelaldehyde  (intracellular)
   Genes: LSL_1901
   KEGG R04880

4. 4-Hydroxyphenylethanol:NAD+ oxidoreductase, EC 1.1.1.1, 1.1.1.90
   H(+) + NADH(2-) + (4-hydroxyphenyl)acetaldehyde <=> 2-(4-hydroxyphenyl)ethanol + NAD(+)  (intracellular)
   Genes: LSL_1748
   KEGG R04304

5. R04777, EC 2.3.1.-
   H(+) + CoA + p-Hydroxyphenylacetylglycine <=> glycine + 4-Hydroxyphenylacetyl-CoA  (intracellular)
   Genes: LSL_0966 or LSL_1003 or LSL_1252 or LSL_1334 or LSL_1336 or LSL_1527 or LSL_1673 or LSL_1772
   KEGG R04777

6. L-tyrosine:2-oxoglutarate aminotransferase, EC 2.6.1.1, 2.6.1.5, 2.6.1.57, 2.6.1.9
   2-oxoglutarate + L-tyrosine zwitterion <=> 3-(4-hydroxyphenyl)pyruvate + L-glutamate  (intracellular)
   Genes: LSL_0307
   KEGG R00734

7. L-Tyrosine:oxygen oxidoreductase (deaminating), EC 1.4.3.2
   H(+) + H2O + dioxygen + L-tyrosine zwitterion <=> H(+) + NH4(+) + 3-(4-hydroxyphenyl)pyruvate + hydrogen peroxide  (intracellular)
   Genes: LSL_0307
   KEGG R00729

8. L-tyrosine:pyruvate aminotransferase, EC 2.6.1.58
   pyruvate + L-tyrosine zwitterion <=> 3-(4-hydroxyphenyl)pyruvate + L-alanine zwitterion  (intracellular)
   Genes: LSL_0307
   KEGG R09254

9. R03943, EC 2.1.1.-
   H(+) + S-adenosyl-L-homocysteine + Hordenine <=> S-adenosyl-L-methionine + N-methyltyraminium  (intracellular)
   Genes: LSL_0509 or LSL_0660 or LSL_0999
   KEGG R03943

Subsystem: Tyrosine metabolism